One subsystem of ZS_bin_11_pep (JianfengLiu1/Biohydrogen_GEMs_iMeta), a genome-scale metabolic model of an organism or community that the file does not name: 6 reactions and 5 genes.
The model file names no subsystems; reactions are grouped by the subsystem or pathway that their identifiers have in BiGG, VMH, KEGG or MetaCyc, so a group may be only a fragment of its pathway.

1. Agmatine deaminase, EC 3.5.3.12
   Agmatine + H2O -> N-Carbamoylputrescine + Ammonium  (cytosol)
   Genes: ZS_bin_11_GM000476
   Rhea 18037, 18038; KEGG R01416; MetaNetX MNXR95529

2. N-carbamoylputrescine amidohydrolase
   N-Carbamoylputrescine + 2 H2O + H+ -> Bicarbonate + Ammonium + Putrescine  (cytosol)
   Genes: ZS_bin_11_GM000474
   MetaNetX MNXR96483

3. Carbamate kinase, EC 2.7.2.2
   ATP + CO2 + Ammonium <-> ADP + Carbamoyl phosphate + 2 H+  (cytosol)
   Genes: ZS_bin_11_GM000390
   Rhea 10152, 10153; KEGG R00150; MetaNetX MNXR96482

4. NADH:flavorubredoxin oxidoreductase, EC 1.7.1.14
   H+ + NADH + 2 Nitric oxide -> H2O + Nitrous oxide + NAD+  (cytosol)
   Genes: ZS_bin_11_GM000099
   Rhea 29607, 29608; KEGG R02492; MetaNetX MNXR101954

5. Nitrite Reductase (NADPH), EC 1.7.1.4
   5 H+ + 3 NADPH + Nitrite -> 2 H2O + 3 NADP+ + Ammonium  (cytosol)
   Genes: ZS_bin_11_GM000394
   Rhea 24632, 24633; KEGG R00789; MetaNetX MNXR102063

6. Nitrite Reductase (Ubiquinole-8, periplasm)
   2 H+ [periplasm] + Nitrite [periplasm] + 3 Ubiquinol-8 [cytosol] -> 2 H2O [periplasm] + Ammonium [periplasm] + 3 Ubiquinone-8 [cytosol]
   Rhea 29155, 29156; MetaNetX MNXR102064

Genes: ZS_bin_11_GM000476, ZS_bin_11_GM000390, ZS_bin_11_GM000474, ZS_bin_11_GM000099, ZS_bin_11_GM000394

Subsystem: Nitrogen metabolism